One subsystem of 1680.0 (lanl/friendlyNets), a genome-scale metabolic model of Bifidobacterium adolescentis: 13 reactions and 7 genes.
The model file names no subsystems; reactions are grouped by the subsystem or pathway that their identifiers have in BiGG, VMH, KEGG or MetaCyc, so a group may be only a fragment of its pathway.

reaction | equation | compartment | EC | gene rule | PMID
1-Deoxy-D-xylulose-5-phosphate isomeroreductase | 2-C-methyl-D-erythritol4-phosphate + NADP <=> 1-deoxy-D-xylulose5-phosphate + NADPH + H+ | cytosol | 1.1.1.267 | UQT36981.1 | -
CTP: 2-C-Methyl-D-erythritol 4-phosphate cytidylyltransferase | CTP + 2-C-methyl-D-erythritol4-phosphate => PPi + 4--cytidine5-diphospho-2-C-methyl-D-erythritol | cytosol | 2.7.7.60 | UQT37648.1 | -
ATP:4-(Cytidine 5'-diphospho)-2-C-methyl-D-erythritol 2-phosphotransferase | 4--cytidine5-diphospho-2-C-methyl-D-erythritol + ATP => ADP + H+ + 2-phospho-4--cytidine5-diphospho-2-C-methyl-D-erythritol | cytosol | 2.7.1.148 | UQT37380.1 | -
2-Phospho-4-(cytidine 5'-diphospho)-2-C-methyl-D-erythritol CMP-lyase (cyclizing) | 2-phospho-4--cytidine5-diphospho-2-C-methyl-D-erythritol <=> 2-C-methyl-D-erythritol2-4-cyclodiphosphate + CMP | cytosol | 4.6.1.12 | UQT38036.1 | -
(E)-4-hydroxy-3-methylbut-2-en-1-yl-diphosphate:oxidized ferredoxinoxidoreductase (hydrating) | 2 H+ + 2-C-methyl-D-erythritol2-4-cyclodiphosphate + 2 Reducedferredoxin => H2O + 1-Hydroxy-2-methyl-2-butenyl 4-diphosphate + 2 Oxidizedferredoxin | cytosol | 1.17.7.1 | - | -
1-hydroxy-2-methyl-2-(E)-butenyl 4-diphosphate reductase (dmpp) | 1-Hydroxy-2-methyl-2-butenyl 4-diphosphate + NADH + H+ => DMAPP + H2O + NAD | cytosol | 1.17.1.2 | UQT36893.1 | -
Dimethylallyl-diphosphate:isopentenyl-diphosphate | Isopentenyldiphosphate + DMAPP => Geranyldiphosphate + PPi + H+ | cytosol | 2.5.1.1 | - | -
Geranyl-diphosphate:isopentenyl-diphosphate geranyltrans-transferase | Isopentenyldiphosphate + Geranyldiphosphate => PPi + H+ + Farnesyldiphosphate | cytosol | 2.5.1.10 | - | -
trans,trans-Farnesyl-diphosphate:isopentenyl-diphosphate farnesyltranstransferase | Isopentenyldiphosphate + Farnesyldiphosphate => Geranylgeranyl diphosphate + PPi + H+ | cytosol | 2.5.1.29 | UQT36828.1 | -
(2E,6E)-farnesyl-diphosphate:isopentenyl-diphosphate farnesyltranstransferase (adding 4 isopentenyl units) | 4 Isopentenyldiphosphate + Farnesyldiphosphate => 4 PPi + 4 H+ + all-trans-Heptaprenyl diphosphate | cytosol | 2.5.1.30 | - | -
isopentenyl-diphosphate:NAD(P)+ oxidoreductase | NADPH + H+ + 1-Hydroxy-2-methyl-2-butenyl 4-diphosphate => H2O + NADP + Isopentenyldiphosphate | cytosol | 1.17.1.2 | UQT36893.1 | -
(2Z,6E)-farnesyl-diphosphate:isopentenyl-diphosphate farnesylcistransferase (adding 7 isopentenyl units) | (2Z,6E)-Farnesyl diphosphate + 7 Isopentenyldiphosphate => (2Z,6Z,10Z,14Z,18Z,22Z,26Z,30Z,34E)-Decaprenyl diphosphate + 7 PPi + 7 H+ | cytosol | 2.5.1.86 | UQT36977.1 | -
(2E,6E)-farnesyl-diphosphate:isopentenyl-diphosphate cistransferase (adding 8 isopentenyl units) | 7 Isopentenyldiphosphate + trans,trans,cis-Geranylgeranyl diphosphate => 7 PPi + 7 H+ + Bactoprenyl diphosphate | cytosol | 2.5.1.31 | - | -

Subsystem: Terpenoid backbone biosynthesis